purine deoxyribonucleosides degradation I in Dorea formicigenerans ATCC 27755
Subsystem of Generated by homology with MetaCyc database (JunGeng/Microbiota-D3), a genome-scale metabolic model of Dorea formicigenerans ATCC 27755. It holds 4 reactions and 2 genes.

reaction | equation | compartment | EC | gene rule | PMID
deoxyguanosine phosphorylase | 2'-deoxyguanosine + phosphate ⇌ 2-deoxy-alpha-D-ribose 1-phosphate + guanine | system | 2.4.2.1 | deoD [WP_005331146.1] | -
deoxyinosine phosphorylase | 2'-deoxyinosine + phosphate ⇌ 2-deoxy-alpha-D-ribose 1-phosphate + hypoxanthine | system | 2.4.2.1 | deoD [WP_005331146.1] | -
deoxyadenosine phosphorylase | 2'-deoxyadenosine + phosphate ⇌ adenine + 2-deoxy-alpha-D-ribose 1-phosphate | system | 2.4.2.1 | deoD [WP_005331146.1] | -
deoxyadenosine deaminase | 2'-deoxyadenosine + H+ + H2O → ammonium + 2'-deoxyinosine | system | 3.5.4.4 | add [WP_005335574.1] | -